A KEGG organism pathway
Organism: Marinobacter sp. LQ44 (Prokaryotes > Bacteria > other Gammaproteobacteria > Marinobacter) (part 6 of 8)
The steps and any description are KEGG's general ones. This genome's genes are matched to them by orthology.

Further reactions
N4-Acetylaminobutanal <=> 4-Acetamidobutanoate. N4-Acetylaminobutanal + NAD+ + H2O <=> 4-Acetamidobutanoate + NADH + H+ (R05050, EC 1.2.1.3). Catalysed by aldehyde dehydrogenase (NAD+): ASQ50_08480, ASQ50_08895.
(S)-Malate <=> Pyruvate + CO2. (S)-Malate + NADP+ <=> Pyruvate + CO2 + NADPH + H+ (R00216, EC 1.1.1.40). Catalysed by malate dehydrogenase (oxaloacetate-decarboxylating)(NADP+): ASQ50_15165.
Dihydrolipoylprotein <=> Lipoylprotein. Dihydrolipoylprotein + NAD+ <=> Lipoylprotein + NADH + H+ (R03815, EC 1.8.1.4). Catalysed by dihydrolipoyl dehydrogenase: ASQ50_02225, ASQ50_13065.
UDP-alpha-D-galactose <=> UDP-glucose. UDP-glucose <=> UDP-alpha-D-galactose (R00291, EC 5.1.3.2). Catalysed by UDP-glucose 4-epimerase: ASQ50_00340, ASQ50_20220.
sn-Glycerol 3-phosphate <=> 1-Acyl-sn-glycerol 3-phosphate. sn-Glycerol 3-phosphate + Acyl-CoA <=> 1-Acyl-sn-glycerol 3-phosphate + CoA (R00851, EC 2.3.1.15). Catalysed by glycerol-3-phosphate O-acyltransferase: ASQ50_16715.
1-Acyl-sn-glycerol 3-phosphate <=> Phosphatidate. Phosphatidate + CoA <=> 1-Acyl-sn-glycerol 3-phosphate + Acyl-CoA (R02241, EC 2.3.1.51). Catalysed by 1-acyl-sn-glycerol-3-phosphate acyltransferase: ASQ50_07860, ASQ50_12060; TAG lipase / steryl ester hydrolase / phospholipase A2 / LPA acyltransferase: ASQ50_00500.
1,2-Diacyl-sn-glycerol <=> Triacylglycerol. Triacylglycerol + CoA <=> 1,2-Diacyl-sn-glycerol + Acyl-CoA (R02251, EC 2.3.1.20). Catalysed by wax synthase / diacylglycerol O-acyltransferase: ASQ50_06545, ASQ50_07810, ASQ50_08050, ASQ50_10055, ASQ50_15295.
dTDP-4-dehydro-beta-L-rhamnose <=> dTDP-L-rhamnose. dTDP-L-rhamnose + NADP+ <=> dTDP-4-dehydro-beta-L-rhamnose + NADPH + H+ (R02777, EC 1.1.1.133). Catalysed by dTDP-4-dehydrorhamnose reductase: ASQ50_16045.
2,5-Dioxopentanoate <=> 2-Oxoglutarate. 2,5-Dioxopentanoate + NADP+ + H2O <=> 2-Oxoglutarate + NADPH + H+ (R00264, EC 1.2.1.3). Catalysed by aldehyde dehydrogenase (NAD+): ASQ50_08480, ASQ50_08895.
(S)-1-Pyrroline-5-carboxylate <=> L-Proline. L-Proline + NAD+ <=> (S)-1-Pyrroline-5-carboxylate + NADH + H+ (R01248, EC 1.5.1.2). Catalysed by pyrroline-5-carboxylate reductase: ASQ50_13905.
Sedoheptulose 7-phosphate <=> D-glycero-alpha-D-manno-Heptose 7-phosphate (R09769, EC 5.3.1.28). Catalysed by D-sedoheptulose 7-phosphate isomerase: ASQ50_15565.
Prephenate <=> Phenylpyruvate. Prephenate <=> Phenylpyruvate + H2O + CO2 (R01373, EC 4.2.1.51). Catalysed by chorismate mutase / prephenate dehydratase: ASQ50_02965.
Phenylpyruvate <=> L-Phenylalanine. L-Phenylalanine + 2-Oxoglutarate <=> Phenylpyruvate + L-Glutamate (R00694, EC 2.6.1.1, 2.6.1.9). Catalysed by aspartate aminotransferase: ASQ50_02915, ASQ50_12905; histidinol-phosphate aminotransferase: ASQ50_02960, ASQ50_04790.
Prephenate <=> 3-(4-Hydroxyphenyl)pyruvate. Prephenate + NAD+ <=> 3-(4-Hydroxyphenyl)pyruvate + CO2 + NADH + H+ (R01728, EC 1.3.1.12). Catalysed by cyclohexadieny/prephenate dehydrogenase / 3-phosphoshikimate 1-carboxyvinyltransferase: ASQ50_02955.
alpha-D-Glucose 6-phosphate <=> D-Glucose 1-phosphate. D-Glucose 1-phosphate <=> alpha-D-Glucose 6-phosphate (R00959, EC 5.4.2.2). Catalysed by phosphomannomutase / phosphoglucomutase: ASQ50_12640.
L-Arogenate <=> L-Phenylalanine. L-Arogenate <=> L-Phenylalanine + H2O + CO2 (R00691, EC 4.2.1.51). Catalysed by chorismate mutase / prephenate dehydratase: ASQ50_02965.
2,4-Diacetamido-2,4,6-trideoxy-D-mannopyranose <=> N,N'-Diacetyllegionaminate. 2,4-Diacetamido-2,4,6-trideoxy-D-mannopyranose + Phosphoenolpyruvate + H2O <=> N,N'-Diacetyllegionaminate + Orthophosphate (R10304, EC 2.5.1.101). Catalysed by N,N'-diacetyllegionaminate synthase: ASQ50_04385.
L-Ornithine <=> Putrescine. L-Ornithine <=> Putrescine + CO2 (R00670, EC 4.1.1.17). Catalysed by ornithine decarboxylase: ASQ50_10440.
Nitrite <=> Ammonia. Ammonia + 3 NADP+ + 2 H2O <=> Nitrite + 3 NADPH + 3 H+ (R00789, EC 1.7.1.4). Catalysed by nitrite reductase [NAD(P)H] large subunit: ASQ50_10020.
Hexadecanoic acid <=> Palmitoyl-CoA. ATP + Hexadecanoic acid + CoA <=> AMP + Palmitoyl-CoA + Diphosphate (R01280, EC 6.2.1.3). Catalysed by long-chain-fatty-acid---CoA ligase: ASQ50_00475, ASQ50_02565, ASQ50_05695, ASQ50_08590.
D-Ribose 5-phosphate <=> 5-Phospho-alpha-D-ribose 1-diphosphate. ATP + D-Ribose 5-phosphate <=> AMP + 5-Phospho-alpha-D-ribose 1-diphosphate (R01049, EC 2.7.6.1). Catalysed by ribose-phosphate pyrophosphokinase: ASQ50_01650, ASQ50_16115.
Thiosulfate <=> Sulfate. Thiosulfate + 5 H2O + 8 Ferricytochrome c <=> 2 Sulfate + 8 Ferrocytochrome c + 10 H+ (R10151). Catalysed by sulfur-oxidizing protein SoxY: ASQ50_12750.
Hydrogen sulfide <=> Sulfur. Hydrogen sulfide + 2 Ferricytochrome c <=> Sulfur + 2 Ferrocytochrome c + 2 H+ (R09499, EC 1.8.2.3). Catalysed by sulfide dehydrogenase [flavocytochrome c] flavoprotein chain: ASQ50_12760; cytochrome subunit of sulfide dehydrogenase: ASQ50_12765.
2-Oxoadipate <=> Glutaryl-CoA. 2-Oxoadipate + CoA + NAD+ <=> Glutaryl-CoA + CO2 + NADH + H+ (R01933, EC 1.2.1.-). Catalysed by dihydrolipoyl dehydrogenase: ASQ50_02225, ASQ50_13065; 2-oxoglutarate dehydrogenase E2 component (dihydrolipoamide succinyltransferase): ASQ50_02230.
Malonyl-[acyl-carrier protein] + Hexadecanoyl-[acp] <=> 3-Oxostearoyl-[acp]. Hexadecanoyl-[acp] + Malonyl-[acyl-carrier protein] <=> 3-Oxostearoyl-[acp] + Acyl-carrier protein + CO2 (R07762, EC 2.3.1.179, 2.3.1.41). Catalysed by 3-oxoacyl-[acyl-carrier-protein] synthase I: ASQ50_07150; 3-oxoacyl-[acyl-carrier-protein] synthase II: ASQ50_19545.
3-Oxostearoyl-[acp] <=> (3R)-3-Hydroxyoctadecanoyl-[acyl-carrier protein]. 3-Oxostearoyl-[acp] + NADPH + H+ <=> (3R)-3-Hydroxyoctadecanoyl-[acyl-carrier protein] + NADP+ (R07763, EC 1.1.1.100). Catalysed by 3-oxoacyl-[acyl-carrier protein] reductase: ASQ50_05845, fabG.
(3R)-3-Hydroxyoctadecanoyl-[acyl-carrier protein] <=> (2E)-Octadecenoyl-[acp]. (3R)-3-Hydroxyoctadecanoyl-[acyl-carrier protein] <=> (2E)-Octadecenoyl-[acp] + H2O (R07764, EC 2.3.1.-, 4.2.1.-). Catalysed by 3-hydroxyacyl-[acyl-carrier-protein] dehydratase: ASQ50_03930.
(2E)-Octadecenoyl-[acp] <=> Octadecanoyl-[acyl-carrier protein]. (2E)-Octadecenoyl-[acp] + NADH + H+ <=> Octadecanoyl-[acyl-carrier protein] + NAD+ (R07765, EC 1.3.1.9). Catalysed by enoyl-[acyl-carrier protein] reductase I: ASQ50_00735.
Retinol <=> Retinal. Retinol + NAD+ <=> Retinal + NADH + H+ (R02124, EC 1.1.1.1). Catalysed by alcohol dehydrogenase: ASQ50_02830; S-(hydroxymethyl)glutathione dehydrogenase / alcohol dehydrogenase: ASQ50_09590.
CoA <=> Acyl-carrier protein. CoA + Apo-[acyl-carrier protein] <=> Adenosine 3',5'-bisphosphate + Acyl-carrier protein (R01625, EC 2.7.8.-). Catalysed by 4'-phosphopantetheinyl transferase: ASQ50_10105.
Acyl-carrier protein <=> Pantetheine 4'-phosphate. Acyl-carrier protein + H2O <=> Pantetheine 4'-phosphate + Apo-[acyl-carrier protein] (R01623, EC 3.1.4.14). Catalysed by acyl carrier protein phosphodiesterase: ASQ50_06345.
Pantetheine 4'-phosphate <=> Dephospho-CoA. Dephospho-CoA + H2O <=> Pantetheine 4'-phosphate + AMP (R03036, EC 3.6.1.9). Catalysed by nucleoside triphosphate diphosphatase: ASQ50_16670.
Acetoacetyl-CoA <=> Acetoacetate. ATP + Acetoacetate + CoA <=> AMP + Diphosphate + Acetoacetyl-CoA (R01357, EC 6.2.1.16). Catalysed by acetoacetyl-CoA synthetase: ASQ50_10360.
(S)-3-Hydroxybutanoyl-CoA <=> (R)-3-Hydroxybutanoyl-CoA (R03276, EC 5.1.2.3). Catalysed by 3-hydroxyacyl-CoA dehydrogenase / enoyl-CoA hydratase / 3-hydroxybutyryl-CoA epimerase: ASQ50_03705; 3-hydroxyacyl-CoA dehydrogenase / enoyl-CoA hydratase / 3-hydroxybutyryl-CoA epimerase / enoyl-CoA isomerase: fadB.
(R)-3-Hydroxybutanoyl-CoA <=> Poly-beta-hydroxybutyrate. n (R)-3-Hydroxybutanoyl-CoA <=> Poly-beta-hydroxybutyrate + n CoA (R04254, EC 2.3.1.304). Catalysed by poly[(R)-3-hydroxyalkanoate] polymerase subunit PhaC: ASQ50_11480.
3-Oxopropanoate <=> beta-Alanine. beta-Alanine + 2-Oxoglutarate <=> 3-Oxopropanoate + L-Glutamate (R00908, EC 2.6.1.19). Catalysed by 4-aminobutyrate aminotransferase: ASQ50_16830; 4-aminobutyrate aminotransferase / (S)-3-amino-2-methylpropionate transaminase / 5-aminovalerate transaminase: ASQ50_10795.
Propanoyl-CoA <=> Propanoyl phosphate. Propanoyl-CoA + Orthophosphate <=> Propanoyl phosphate + CoA (R00921, EC 2.3.1.8). Catalysed by phosphate acetyltransferase: ASQ50_02350.
Propanoyl-CoA <=> 2-Methylacetoacetyl-CoA. Propanoyl-CoA + Acetyl-CoA <=> CoA + 2-Methylacetoacetyl-CoA (R00927, EC 2.3.1.16). Catalysed by acetyl-CoA acyltransferase: ASQ50_08495, fadA.
Propanoyl-CoA <=> Enzyme N6-(S-propyldihydrolipoyl)lysine. Propanoyl-CoA + Enzyme N6-(dihydrolipoyl)lysine <=> CoA + Enzyme N6-(S-propyldihydrolipoyl)lysine (R10998, EC 2.3.1.168). Catalysed by 2-oxoisovalerate dehydrogenase E2 component (dihydrolipoyl transacylase): ASQ50_16985.
L-Glutamate <=> L-Glutamine. L-Glutamine + H2O <=> L-Glutamate + Ammonia (R00256, EC 6.3.5.5). Catalysed by carbamoyl-phosphate synthase large subunit: carB; carbamoyl-phosphate synthase small subunit: ASQ50_07750.
L-Glutamate <=> D-Glutamate (R00260, EC 5.1.1.3). Catalysed by glutamate racemase: ASQ50_16725.
2-Oxoglutarate <=> L-Glutamate. 2 L-Glutamate + NADP+ <=> L-Glutamine + 2-Oxoglutarate + NADPH + H+ (R00114, EC 1.4.1.13). Catalysed by glutamate synthase (NADPH) large chain: gltB; glutamate synthase (NADPH) small chain: ASQ50_15220.
L-Glutamate <=> (S)-1-Pyrroline-5-carboxylate. (S)-1-Pyrroline-5-carboxylate + NAD+ + 2 H2O <=> L-Glutamate + NADH + H+ (R00707, EC 1.2.1.88). Catalysed by RHH-type transcriptional regulator, proline utilization regulon repressor / proline dehydrogenase / delta 1-pyrroline-5-carboxylate dehydrogenase: ASQ50_17925.
2-Oxoglutarate <=> L-Glutamate. L-Glutamate + NAD+ + H2O <=> 2-Oxoglutarate + Ammonia + NADH + H+ (R00243, EC 1.4.1.2). Catalysed by glutamate dehydrogenase: ASQ50_19090.
Glyoxylate <=> Glycolate. Glycolate + NADP+ <=> Glyoxylate + NADPH + H+ (R00465, EC 1.1.1.79). Catalysed by glyoxylate/hydroxypyruvate reductase: ASQ50_08510.
(4R)-4-Hydroxy-2-oxoglutarate <=> L-erythro-4-Hydroxyglutamate. L-erythro-4-Hydroxyglutamate + 2-Oxoglutarate <=> (4R)-4-Hydroxy-2-oxoglutarate + L-Glutamate (R05052, EC 2.6.1.1). Catalysed by aspartate aminotransferase: ASQ50_02915, ASQ50_12905.
L-erythro-4-Hydroxyglutamate <=> L-1-Pyrroline-3-hydroxy-5-carboxylate. L-1-Pyrroline-3-hydroxy-5-carboxylate + NAD+ + 2 H2O <=> L-erythro-4-Hydroxyglutamate + NADH + H+ (R04444, EC 1.2.1.88). Catalysed by RHH-type transcriptional regulator, proline utilization regulon repressor / proline dehydrogenase / delta 1-pyrroline-5-carboxylate dehydrogenase: ASQ50_17925.
L-erythro-4-Hydroxyglutamate <=> L-1-Pyrroline-3-hydroxy-5-carboxylate. L-1-Pyrroline-3-hydroxy-5-carboxylate + NADP+ + 2 H2O <=> L-erythro-4-Hydroxyglutamate + NADPH + H+ (R04445, EC 1.2.1.88). Catalysed by RHH-type transcriptional regulator, proline utilization regulon repressor / proline dehydrogenase / delta 1-pyrroline-5-carboxylate dehydrogenase: ASQ50_17925.
L-erythro-4-Hydroxyglutamate <=> L-4-Hydroxyglutamate semialdehyde. L-erythro-4-Hydroxyglutamate + NADH + H+ <=> L-4-Hydroxyglutamate semialdehyde + NAD+ + H2O (R05051, EC 1.2.1.88). Catalysed by RHH-type transcriptional regulator, proline utilization regulon repressor / proline dehydrogenase / delta 1-pyrroline-5-carboxylate dehydrogenase: ASQ50_17925.
Glyoxylate <=> Glycolate. Glycolate + Acceptor <=> Glyoxylate + Reduced acceptor (R00476, EC 1.1.99.14). Catalysed by glycolate dehydrogenase FAD-linked subunit: ASQ50_07435; glycolate dehydrogenase FAD-binding subunit: glcE; glycolate dehydrogenase iron-sulfur subunit: glcF.
Hydroxypyruvate <=> 2-Hydroxy-3-oxopropanoate (R01394, EC 5.3.1.22). Catalysed by hydroxypyruvate isomerase: ASQ50_11765.
Pyruvate <=> (S)-Lactate. (S)-Lactate + 2 Ferricytochrome c <=> Pyruvate + 2 Ferrocytochrome c + 2 H+ (R00196, EC 1.1.2.3). Catalysed by L-lactate dehydrogenase (cytochrome): lldD (ASQ50_16335).
Acetate <=> Acetyl adenylate. ATP + Acetate <=> Diphosphate + Acetyl adenylate (R00316, EC 6.2.1.1). Catalysed by acetyl-CoA synthetase: ASQ50_16760, ASQ50_17370.
Acetyl adenylate <=> Acetyl-CoA. Acetyl adenylate + CoA <=> AMP + Acetyl-CoA (R00236, EC 6.2.1.1). Catalysed by acetyl-CoA synthetase: ASQ50_16760, ASQ50_17370.
Acetaldehyde <=> Acetate. Acetaldehyde + NAD+ + H2O <=> Acetate + NADH + H+ (R00710, EC 1.2.1.3). Catalysed by aldehyde dehydrogenase (NAD+): ASQ50_08480, ASQ50_08895.
Acetaldehyde <=> Acetate. Acetaldehyde + NADP+ + H2O <=> Acetate + NADPH + H+ (R00711, EC 1.2.1.-). Catalysed by aldehyde dehydrogenase: ASQ50_07955.
Methylphosphonate <=> alpha-D-Ribose 1-methylphosphonate 5-triphosphate. ATP + Methylphosphonate <=> alpha-D-Ribose 1-methylphosphonate 5-triphosphate + Adenine (R10185, EC 2.7.8.37). Catalysed by alpha-D-ribose 1-methylphosphonate 5-triphosphate synthase subunit PhnL: ASQ50_12960; alpha-D-ribose 1-methylphosphonate 5-triphosphate synthase subunit PhnI: ASQ50_12975; alpha-D-ribose 1-methylphosphonate 5-triphosphate synthase subunit PhnH: ASQ50_12980; alpha-D-ribose 1-methylphosphonate 5-triphosphate synthase subunit PhnG: ASQ50_12985.
alpha-D-Ribose 1-methylphosphonate 5-phosphate <=> alpha-D-Ribose 1,2-cyclic phosphate 5-phosphate. alpha-D-Ribose 1-methylphosphonate 5-phosphate + S-Adenosyl-L-methionine + Reduced acceptor <=> alpha-D-Ribose 1,2-cyclic phosphate 5-phosphate + Methane + L-Methionine + 5'-Deoxyadenosine + Acceptor (R10204, EC 4.7.1.1). Catalysed by alpha-D-ribose 1-methylphosphonate 5-phosphate C-P lyase: ASQ50_12970.
Pyruvate <=> Acetyl-CoA. Pyruvate + CoA + NAD+ <=> Acetyl-CoA + CO2 + NADH + H+ (R00209, EC 1.2.1.104). Catalysed by pyruvate dehydrogenase E1 component: aceE (ASQ50_07565); dihydrolipoyl dehydrogenase: ASQ50_02225, ASQ50_13065; pyruvate dehydrogenase E2 component (dihydrolipoyllysine-residue acetyltransferase): ASQ50_07560.
Pyruvate <=> (R)-Lactate. (R)-Lactate + NAD+ <=> Pyruvate + NADH + H+ (R00704, EC 1.1.1.28). Catalysed by D-lactate dehydrogenase: ASQ50_01590, ASQ50_11085.
Pyruvate <=> L-Cysteine. L-Cysteine + H2O <=> Hydrogen sulfide + Pyruvate + Ammonia (R00782, EC 4.4.1.13). Catalysed by cysteine-S-conjugate beta-lyase: ASQ50_11395.
L-Cystine <=> Thiocysteine. L-Cystine + H2O <=> Pyruvate + Ammonia + Thiocysteine (R02408, EC 4.4.1.13). Catalysed by cysteine-S-conjugate beta-lyase: ASQ50_11395.
L-Cysteate <=> 3-Sulfopyruvate. L-Cysteate + 2-Oxoglutarate <=> 3-Sulfopyruvate + L-Glutamate (R02433, EC 2.6.1.1). Catalysed by aspartate aminotransferase: ASQ50_02915, ASQ50_12905.
D-Alanine <=> D-Alanyl-D-alanine. ATP + 2 D-Alanine <=> ADP + Orthophosphate + D-Alanyl-D-alanine (R01150, EC 6.3.2.4). Catalysed by D-alanine-D-alanine ligase: ASQ50_15645.
3-Sulfinylpyruvate <=> 3-Sulfino-L-alanine. 3-Sulfino-L-alanine + 2-Oxoglutarate <=> 3-Sulfinylpyruvate + L-Glutamate (R02619, EC 2.6.1.1). Catalysed by aspartate aminotransferase: ASQ50_02915, ASQ50_12905.
L-Cysteine + [Enzyme]-cysteine <=> [Enzyme]-S-sulfanylcysteine. [Enzyme]-cysteine + L-Cysteine <=> [Enzyme]-S-sulfanylcysteine + L-Alanine (R07460, EC 2.8.1.7). Catalysed by cysteine desulfurase: ASQ50_02400.
3-Sulfino-L-alanine <=> Hypotaurine. 3-Sulfino-L-alanine <=> Hypotaurine + CO2 (R02466, EC 4.1.1.15). Catalysed by glutamate decarboxylase: ASQ50_12530.
Taurine <=> L-Cysteate. L-Cysteate <=> Taurine + CO2 (R01682, EC 4.1.1.15). Catalysed by glutamate decarboxylase: ASQ50_12530.
Mercaptopyruvate <=> L-Cysteine. L-Cysteine + 2-Oxoglutarate <=> Mercaptopyruvate + Glutamate (R00896, EC 2.6.1.1). Catalysed by aspartate aminotransferase: ASQ50_02915, ASQ50_12905.
Phosphoenolpyruvate <=> Pyruvate. Nucleoside triphosphate + Pyruvate <=> NDP + Phosphoenolpyruvate (R02320, EC 2.7.1.40). Catalysed by pyruvate kinase: ASQ50_08655, ASQ50_19735.
Oxaloacetate <=> L-Aspartate. L-Aspartate + H2O + Oxygen <=> Oxaloacetate + Ammonia + Hydrogen peroxide (R00357, EC 1.4.3.16). Catalysed by L-aspartate oxidase: ASQ50_16580.
Oxaloacetate <=> Pyruvate. Oxaloacetate + 2 Sodium cation <=> Pyruvate + CO2 + 2 Sodium cation (R12212, EC 7.2.4.2). Catalysed by oxaloacetate decarboxylase (Na+ extruding) subunit alpha: ASQ50_03210; oxaloacetate decarboxylase (Na+ extruding) subunit gamma: ASQ50_03215; carboxybiotin decarboxylase: ASQ50_03205.
Glyoxylate <=> Glycolate. Glycolate + NAD+ <=> Glyoxylate + NADH + H+ (R00717, EC 1.1.1.29). Catalysed by glycerate dehydrogenase: ASQ50_06500.
2-Oxoglutarate <=> Succinyl-CoA. 2-Oxoglutarate + CoA + NAD+ <=> Succinyl-CoA + CO2 + NADH + H+ (R08549, EC 1.2.1.105). Catalysed by 2-oxoglutarate dehydrogenase E1 component: ASQ50_02235; dihydrolipoyl dehydrogenase: ASQ50_02225, ASQ50_13065; 2-oxoglutarate dehydrogenase E2 component (dihydrolipoamide succinyltransferase): ASQ50_02230.
5'-Methylthioadenosine <=> 5'-S-Methyl-5'-thioinosine. 5'-Methylthioadenosine + H2O <=> 5'-S-Methyl-5'-thioinosine + Ammonia (R09660, EC 3.5.4.31). Catalysed by 5-methylthioadenosine/S-adenosylhomocysteine deaminase: ASQ50_03725.
5'-S-Methyl-5'-thioinosine <=> S-Methyl-5-thio-D-ribose 1-phosphate. 5'-S-Methyl-5'-thioinosine + Orthophosphate <=> Hypoxanthine + S-Methyl-5-thio-D-ribose 1-phosphate (R09668, EC 2.4.2.44). Catalysed by 5'-methylthioinosine phosphorylase: ASQ50_19135.
2-Hydroxy-2,4-pentadienoate <=> 2-Hydroxy-6-oxoocta-2,4,7-trienoate. 2-Hydroxy-6-oxoocta-2,4,7-trienoate + H2O <=> 2-Hydroxy-2,4-pentadienoate + Acrylic acid (R05362, EC 3.7.1.9). Catalysed by 2-hydroxymuconate-semialdehyde hydrolase: ASQ50_09220.
2-Hydroxy-6-oxoocta-2,4,7-trienoate <=> 3-Vinylcatechol. 3-Vinylcatechol + Oxygen <=> 2-Hydroxy-6-oxoocta-2,4,7-trienoate (R05404, EC 1.13.11.2). Catalysed by catechol 2,3-dioxygenase: ASQ50_09230.
2-Methylpropanoyl-CoA <=> 2-Methylprop-2-enoyl-CoA. 2-Methylpropanoyl-CoA + Acceptor <=> 2-Methylprop-2-enoyl-CoA + Reduced acceptor (R02661, EC 1.3.8.7). Catalysed by acyl-CoA dehydrogenase: ASQ50_08185, ASQ50_08575, ASQ50_16850.
2-Methylprop-2-enoyl-CoA <=> (S)-3-Hydroxyisobutyryl-CoA. 2-Methylprop-2-enoyl-CoA + H2O <=> (S)-3-Hydroxyisobutyryl-CoA (R04224, EC 4.2.1.17). Catalysed by 3-hydroxyacyl-CoA dehydrogenase / enoyl-CoA hydratase / 3-hydroxybutyryl-CoA epimerase: ASQ50_03705; 3-hydroxyacyl-CoA dehydrogenase / enoyl-CoA hydratase / 3-hydroxybutyryl-CoA epimerase / enoyl-CoA isomerase: fadB.
(S)-3-Hydroxyisobutyrate <=> (S)-Methylmalonate semialdehyde. (S)-3-Hydroxyisobutyrate + NAD+ <=> (S)-Methylmalonate semialdehyde + NADH + H+ (R05066, EC 1.1.1.31). Catalysed by 3-hydroxyisobutyrate dehydrogenase: ASQ50_17320.
(S)-Methylmalonate semialdehyde <=> Propanoyl-CoA. (S)-Methylmalonate semialdehyde + CoA + NAD+ <=> Propanoyl-CoA + CO2 + NADH + H+ (R00935, EC 1.2.1.27). Catalysed by malonate-semialdehyde dehydrogenase (acetylating) / methylmalonate-semialdehyde dehydrogenase: ASQ50_17300.
(S)-Methylmalonate semialdehyde <=> Methylmalonate. (S)-Methylmalonate semialdehyde + NAD+ + H2O <=> Methylmalonate + NADH + H+ (R03869, EC 1.2.1.3). Catalysed by aldehyde dehydrogenase (NAD+): ASQ50_08480, ASQ50_08895.
(S)-Methylmalonate semialdehyde <=> L-3-Aminoisobutanoate. L-3-Aminoisobutanoate + 2-Oxoglutarate <=> (S)-Methylmalonate semialdehyde + L-Glutamate (R04188, EC 2.6.1.22). Catalysed by 4-aminobutyrate aminotransferase / (S)-3-amino-2-methylpropionate transaminase / 5-aminovalerate transaminase: ASQ50_10795.
2-Methylpropanoyl-CoA <=> [Dihydrolipoyllysine-residue (2-methylpropanoyl)transferase] S-(2-methylpropanoyl)dihydrolipoyllysine. 2-Methylpropanoyl-CoA + Enzyme N6-(dihydrolipoyl)lysine <=> CoA + [Dihydrolipoyllysine-residue (2-methylpropanoyl)transferase] S-(2-methylpropanoyl)dihydrolipoyllysine (R02662, EC 2.3.1.168). Catalysed by 2-oxoisovalerate dehydrogenase E2 component (dihydrolipoyl transacylase): ASQ50_16985.
(9Z,12Z,15Z)-Octadecatrienoic acid <=> Phosphatidylcholine. Phosphatidylcholine + H2O <=> 1-Acyl-sn-glycero-3-phosphocholine + (9Z,12Z,15Z)-Octadecatrienoic acid (R07859, EC 3.1.1.4). Catalysed by phospholipase A1/A2: ASQ50_13500; TAG lipase / steryl ester hydrolase / phospholipase A2 / LPA acyltransferase: ASQ50_00500.
(9Z,12Z,15Z)-Octadecatrienoic acid <=> Phosphatidylcholine. Phosphatidylcholine + H2O <=> 2-Acyl-sn-glycero-3-phosphocholine + (9Z,12Z,15Z)-Octadecatrienoic acid (R07860, EC 3.1.1.32). Catalysed by phospholipase A1/A2: ASQ50_13500.
D-Phenylalanine <=> Phenylpyruvate. D-Phenylalanine + H2O + Quinone <=> Phenylpyruvate + Ammonia + Hydroquinone (R01374, EC 1.4.5.1). Catalysed by D-amino-acid dehydrogenase: ASQ50_05565, ASQ50_12180.
2-Phenylacetamide <=> Phenylacetic acid. 2-Phenylacetamide + H2O <=> Phenylacetic acid + Ammonia (R02540, EC 3.5.1.4). Catalysed by amidase: ASQ50_09905, amiE (ASQ50_11055), ASQ50_17600.
Phenylacetic acid <=> Phenylacetaldehyde. Phenylacetaldehyde + NAD+ + H2O <=> Phenylacetic acid + NADH + H+ (R02536, EC 1.2.1.39). Catalysed by phenylacetaldehyde dehydrogenase: ASQ50_13200.
L-Phenylalanine <=> 2-Phenylacetamide. L-Phenylalanine + Oxygen <=> 2-Phenylacetamide + CO2 (R00698, EC 1.11.1.21). Catalysed by catalase-peroxidase: ASQ50_02790.
4-Hydroxyphenylacetaldehyde <=> 4-Hydroxyphenylacetate. 4-Hydroxyphenylacetaldehyde + NAD+ + H2O <=> 4-Hydroxyphenylacetate + NADH + H+ (R02695, EC 1.2.1.39). Catalysed by phenylacetaldehyde dehydrogenase: ASQ50_13200.
4-Coumaryl alcohol <=> p-Hydroxyphenyl lignin (R04007, EC 1.11.1.21). Catalysed by catalase-peroxidase: ASQ50_02790.
Coniferyl alcohol <=> Guaiacyl lignin (R02596, EC 1.11.1.21). Catalysed by catalase-peroxidase: ASQ50_02790.
Sinapyl alcohol <=> Syringyl lignin (R03919, EC 1.11.1.21). Catalysed by catalase-peroxidase: ASQ50_02790.
Itaconate <=> Itaconyl-CoA. ATP + Itaconate + CoA <=> ADP + Orthophosphate + Itaconyl-CoA (R02404, EC 6.2.1.5). Catalysed by succinyl-CoA synthetase alpha subunit: ASQ50_02215; succinyl-CoA synthetase beta subunit: sucC.
Itaconate <=> Itaconyl-CoA. Succinyl-CoA + Itaconate <=> Succinate + Itaconyl-CoA (R02407, EC 2.8.3.-). Catalysed by itaconate CoA-transferase: ASQ50_08660.
Glycerone phosphate <=> Methylglyoxal. Glycerone phosphate <=> Methylglyoxal + Orthophosphate (R01016, EC 4.2.3.3). Catalysed by methylglyoxal synthase: ASQ50_19345.
D-Fructose 6-phosphate <=> D-Fructose 1,6-bisphosphate. Diphosphate + D-Fructose 6-phosphate <=> Orthophosphate + D-Fructose 1,6-bisphosphate (R00764, EC 2.7.1.90). Catalysed by ATP-dependent phosphofructokinase / diphosphate-dependent phosphofructokinase: ASQ50_15885.
GTP <=> GMP. GTP + H2O <=> GMP + Diphosphate (R00426, EC 3.6.1.9). Catalysed by nucleoside triphosphate diphosphatase: ASQ50_16670.
GTP <=> Guanosine 3'-diphosphate 5'-triphosphate. ATP + GTP <=> AMP + Guanosine 3'-diphosphate 5'-triphosphate (R00429, EC 2.7.6.5). Catalysed by GTP pyrophosphokinase: relA (ASQ50_16665); GTP diphosphokinase / guanosine-3',5'-bis(diphosphate) 3'-diphosphatase: ASQ50_14000.
Guanosine 3'-diphosphate 5'-triphosphate <=> Guanosine 3',5'-bis(diphosphate). Guanosine 3'-diphosphate 5'-triphosphate + H2O <=> Guanosine 3',5'-bis(diphosphate) + Orthophosphate (R03409, EC 3.6.1.11, 3.6.1.40). Catalysed by exopolyphosphatase / guanosine-5'-triphosphate,3'-diphosphate pyrophosphatase: ASQ50_13585.
Guanosine 3',5'-bis(diphosphate) <=> GDP. Guanosine 3',5'-bis(diphosphate) + H2O <=> GDP + Diphosphate (R00336, EC 3.1.7.2). Catalysed by GTP diphosphokinase / guanosine-3',5'-bis(diphosphate) 3'-diphosphatase: ASQ50_14000.
GDP <=> GTP. GTP + Pyruvate <=> GDP + Phosphoenolpyruvate (R00430, EC 2.7.1.40). Catalysed by pyruvate kinase: ASQ50_08655, ASQ50_19735.
GTP <=> 3',5'-Cyclic GMP. GTP <=> 3',5'-Cyclic GMP + Diphosphate (R00434, EC 4.6.1.1). Catalysed by adenylate cyclase: ASQ50_02515; adenylate cyclase, class 1: ASQ50_13690.
Guanine <=> GMP. GMP + Diphosphate <=> Guanine + 5-Phospho-alpha-D-ribose 1-diphosphate (R01229, EC 2.4.2.8). Catalysed by hypoxanthine phosphoribosyltransferase: ASQ50_12480.
Xanthine <=> Xanthosine 5'-phosphate. Xanthosine 5'-phosphate + Diphosphate <=> Xanthine + 5-Phospho-alpha-D-ribose 1-diphosphate (R02142, EC 2.4.2.8). Catalysed by hypoxanthine phosphoribosyltransferase: ASQ50_12480.
Xanthosine 5'-phosphate <=> Xanthosine. Xanthosine 5'-phosphate + H2O <=> Xanthosine + Orthophosphate (R02719, EC 3.1.3.5). Catalysed by 5'/3'-nucleotidase: ASQ50_03455, ASQ50_08560.
Xanthosine <=> Xanthine. Xanthosine + Orthophosphate <=> Xanthine + alpha-D-Ribose 1-phosphate (R02297, EC 2.4.2.1). Catalysed by purine/pyrimidine-nucleoside phosphorylase: ASQ50_04655.
dGTP <=> dGMP. dGTP + H2O <=> dGMP + Diphosphate (R01855, EC 3.6.1.-). Catalysed by XTP/dITP diphosphohydrolase: ASQ50_13875.
Deoxyguanosine <=> dGMP. dGMP + H2O <=> Deoxyguanosine + Orthophosphate (R01968, EC 3.1.3.5, 3.1.3.89). Catalysed by 5'/3'-nucleotidase: ASQ50_03455, ASQ50_08560; 5'-deoxynucleotidase: ASQ50_10090.
Dihydrofolate <=> Folate. Dihydrofolate + NAD+ <=> Folate + NADH + H+ (R02235, EC 1.5.1.3). Catalysed by dihydrofolate reductase: ASQ50_15740.
Folate <=> Tetrahydrofolate. Tetrahydrofolate + 2 NAD+ <=> Folate + 2 NADH + 2 H+ (R00937, EC 1.5.1.3). Catalysed by dihydrofolate reductase: ASQ50_15740.
Tetrahydrofolate <=> 10-Formyltetrahydrofolate. 10-Formyltetrahydrofolate + H2O <=> Formate + Tetrahydrofolate (R00944, EC 3.5.1.10). Catalysed by formyltetrahydrofolate deformylase: ASQ50_02980.
Folinic acid <=> 5,10-Methenyltetrahydrofolate. ATP + Folinic acid + H+ <=> ADP + Orthophosphate + 5,10-Methenyltetrahydrofolate (R02301, EC 6.3.3.2). Catalysed by 5-formyltetrahydrofolate cyclo-ligase: ASQ50_08170.
Tetrahydrofolate <=> 10-Formyltetrahydrofolate. L-Methionyl-tRNA + 10-Formyltetrahydrofolate <=> Tetrahydrofolate + N-Formylmethionyl-tRNA (R03940, EC 2.1.2.9). Catalysed by methionyl-tRNA formyltransferase: fmt (ASQ50_10605).
Tetrahydrofolate <=> 5,10-Methenyltetrahydrofolate. 5'-Phosphoribosylglycinamide + 5,10-Methenyltetrahydrofolate + H2O <=> 5'-Phosphoribosyl-N-formylglycinamide + Tetrahydrofolate (R04326, EC 2.1.2.2). Catalysed by phosphoribosylglycinamide formyltransferase 1: ASQ50_03360.
Folate <=> Tetrahydrofolate. Tetrahydrofolate + 2 NADP+ <=> Folate + 2 NADPH + 2 H+ (R00940, EC 1.5.1.3). Catalysed by dihydrofolate reductase: ASQ50_15740.
Dihydrofolate <=> Folate. Dihydrofolate + NADP+ <=> Folate + NADPH + H+ (R02236, EC 1.5.1.3). Catalysed by dihydrofolate reductase: ASQ50_15740.
L-Methionine <=> Methanethiol. O-Acetyl-L-homoserine + Methanethiol <=> L-Methionine + Acetate (R00651, EC 2.5.1.49). Catalysed by O-acetylhomoserine (thiol)-lyase: ASQ50_16085.
P1,P4-Bis(5'-adenosyl)tetraphosphate <=> ADP. P1,P4-Bis(5'-adenosyl)tetraphosphate + H2O <=> 2 ADP (R00125, EC 3.6.1.41). Catalysed by bis(5'-nucleosyl)-tetraphosphatase (symmetrical): ASQ50_12875.
AMP <=> Adenine. AMP + H2O <=> Adenine + D-Ribose 5-phosphate (R00182, EC 3.2.2.4). Catalysed by pyrimidine/purine-5'-nucleotide nucleosidase: ASQ50_12230.
Adenosine <=> Adenine. Adenosine + Orthophosphate <=> Adenine + alpha-D-Ribose 1-phosphate (R01561, EC 2.4.2.1). Catalysed by purine-nucleoside/S-methyl-5'-thioadenosine phosphorylase / adenosine deaminase: ASQ50_15430; purine/pyrimidine-nucleoside phosphorylase: ASQ50_04655.
AMP <=> Adenine. AMP + Diphosphate <=> Adenine + 5-Phospho-alpha-D-ribose 1-diphosphate (R00190, EC 2.4.2.7). Catalysed by adenine phosphoribosyltransferase: ASQ50_05355.
ATP <=> AMP. ATP + H2O <=> AMP + Diphosphate (R00087, EC 3.6.1.9). Catalysed by nucleoside triphosphate diphosphatase: ASQ50_16670.
ATP <=> 3',5'-Cyclic AMP. ATP <=> 3',5'-Cyclic AMP + Diphosphate (R00089, EC 4.6.1.1). Catalysed by adenylate cyclase: ASQ50_02515; adenylate cyclase, class 1: ASQ50_13690.
3',5'-Cyclic AMP <=> AMP. 3',5'-Cyclic AMP + H2O <=> AMP (R00191, EC 3.1.4.53). Catalysed by 3',5'-cyclic-AMP phosphodiesterase: ASQ50_15090.
dATP <=> dADP. dATP + Pyruvate <=> dADP + Phosphoenolpyruvate (R01138, EC 2.7.1.40). Catalysed by pyruvate kinase: ASQ50_08655, ASQ50_19735.
dADP <=> dAMP. ATP + dAMP <=> ADP + dADP (R01547, EC 2.7.4.3). Catalysed by adenylate kinase: ASQ50_16695.
dAMP <=> Deoxyadenosine. dAMP + H2O <=> Deoxyadenosine + Orthophosphate (R02088, EC 3.1.3.5, 3.1.3.89). Catalysed by 5'/3'-nucleotidase: ASQ50_03455, ASQ50_08560; 5'-deoxynucleotidase: ASQ50_10090.
Sulfite <=> Sulfate. Sulfite + Oxygen + H2O <=> Sulfate + Hydrogen peroxide (R00533, EC 1.8.3.1). Catalysed by sulfite oxidase: ASQ50_07865.
Cob(I)yrinate a,c diamide <=> Adenosyl cobyrinate a,c diamide. Cob(I)yrinate a,c diamide + ATP <=> Adenosyl cobyrinate a,c diamide + Triphosphate (R05220, EC 2.5.1.17). Catalysed by cob(I)alamin adenosyltransferase: ASQ50_03300; cob(I)alamin adenosyltransferase: ASQ50_09745.
1-(5'-Phosphoribosyl)-5-amino-4-imidazolecarboxamide <=> 5-Amino-4-imidazolecarboxyamide. 1-(5'-Phosphoribosyl)-5-amino-4-imidazolecarboxamide + Diphosphate <=> 5-Amino-4-imidazolecarboxyamide + 5-Phospho-alpha-D-ribose 1-diphosphate (R04378, EC 2.4.2.7). Catalysed by adenine phosphoribosyltransferase: ASQ50_05355.
IMP <=> Hypoxanthine. IMP + Diphosphate <=> Hypoxanthine + 5-Phospho-alpha-D-ribose 1-diphosphate (R01132, EC 2.4.2.8). Catalysed by hypoxanthine phosphoribosyltransferase: ASQ50_12480.

Name of this pathway: Metabolic pathways - Marinobacter sp. LQ44
KEGG pathway mlq01100
